avenanthramide biosynthesis in Isoalcanivorax pacificus
Subsystem of Alcanivorax-pacificus (paromita98/RECONSTRUCTION-OF-GENOME-SCALE-METABOLIC-MODEL), a genome-scale metabolic model of Isoalcanivorax pacificus. It holds 6 reactions and 2 genes.

1. 4-Coumarate:CoA ligase (AMP-forming) (rxn01182_c0), EC 6.2.1.12
   ATP + CoA + 4-Coumarate → PPi + H+ + AMP + 4-Coumaroyl-CoA  (cytosol)
   KEGG R01616; MetaNetX MNXR94998

2. Caffeate:CoA ligase (AMP-forming) (rxn01427_c0), EC 6.2.1.12
   ATP + CoA + Caffeate → PPi + H+ + AMP + Caffeoyl-CoA  (cytosol)
   KEGG R01943; MetaNetX MNXR96446

3. Ferulate:CoA ligase (AMP-forming) (rxn01571_c0), EC 6.2.1.34
   ATP + CoA + Ferulate → PPi + H+ + AMP + Feruloyl-CoA  (cytosol)
   Genes: NZ_CP004387_1_1498127_1499629 or NZ_CP004387_1_2578865_2577330
   KEGG R02194; MetaNetX MNXR99582

4. Sinapate:CoA ligase (AMP-forming) (rxn01590_c0), EC 6.2.1.12
   ATP + CoA + Sinapate → PPi + H+ + AMP + Sinapoyl-CoA  (cytosol)
   KEGG R02221; MetaNetX MNXR107386

5. trans-Cinnamate:CoA ligase (AMP-forming) (rxn01613_c0), EC 6.2.1.12
   ATP + CoA + (E)-Cinnamate → PPi + H+ + AMP + Cinnamoyl-CoA  (cytosol)
   KEGG R02255; MetaNetX MNXR107411

6. 4-coumarate:CoA ligase (AMP-forming) (rxn04437_c0), EC 6.2.1.12
   ATP + CoA + 5-Hydroxyferulate → PPi + AMP + 5-Hydroxyferuloyl-CoA  (cytosol)
   KEGG R06583; MetaNetX MNXR110369

Genes: NZ_CP004387_1_1498127_1499629, NZ_CP004387_1_2578865_2577330